Exchange and demand reactions in Pseudomonas nitroreducens NBRC 12694
Subsystem of EMBL GEMs Pseudomonas nitroreducens NBRC 12694, a genome-scale metabolic model of Pseudomonas nitroreducens NBRC 12694. It holds 162 reactions.

Boundary reactions, extracellular space, both ways: D-Glucose; H2O; H+; 2-Phosphoglycolate; 3,4-Dihydroxybenzoate; L-Leucine; 3-Methylbutanoic acid; 3-Oxoadipate; 4-Hydroxybenzoate; L-Alanine; Chloride; L-Arabinose; 4-Aminobutanoate; Acetoacetate; Acetaldehyde; Acetate; Choline; Cis-Aconitate; Phosphate; Adenosine; Inosine; Ammonium; Adenine; 2-Oxoglutarate; D-Alanine; L-Glutamine; Glycine; L-Serine; L-Threonine; L-Arginine; Allantoin; Fe3+; L-Lysine; Ornithine; L-Aspartate; L-Phenylalanine; Arsenite; Arsenate; Potassium; L-Proline; Beta-Alanine; Methanol; Butanesulfonate; Butanesulfonate; Butyrate (n-C4:0); Benzoate; Calcium; 1,5-Diaminopentane; Choline sulfate; Citrate; Magnesium; Mn2+; Co2+; Zinc; Succinate; Formate; Oxalate; CO2; Cytosine; Cu2+; Cu+; O2; L-Glutamate; Deoxyadenosine; Decanoate (n-C10:0); Dodecanoate (n-C12:0); D-Lactate; Phosphoethanolamine KDO(2)-lipid (A); D-Galacturonate; Hexadecanoate (n-C16:0); Hexadecenoate (n-C16:1); Octadecanoate (n-C18:0); Octadecenoate (n-C18:1); Tetradecanoate (n-C14:0); Ethanolamine; Ethanesulfonate; Ethanesulfonate; Ethanol; H2; Fe2+; Fe(III)dicitrate; Enterochelin; Fe-enterobactin; D-Fructose; Fumarate; Sn-Glycero-3-phosphoethanolamine; D-Galactose; D-Glucuronate; Glycine betaine; Glycolate; Glycerol; 4-Amino-4-deoxy-L-arabinose modified core oligosaccharide lipid A (G. metallireducens, variant 1); Guanosine; Guanine; Hydrogen sulfide; Hexanesulfonate; L-Histidine; 4-Hydroxyphenylacetate; Hypoxanthine; Taurine; Isocitrate; L-Isoleucine; Myo-Inositol; Isethionic acid; Isethionate; Lactose; L-Lactate; D-Malate; L-Methionine; Molybdate; Methanesulfonate; Nitrous oxide; NMN; Nitrite; N Ribosylnicotinamide C11H15N2O5; Nitrate; Nitric oxide; Uridine; Oxaloacetate; Undecaprenyl diphosphate galactose-rhamnose-mannose-abequose-acetyl; Octanoate (n-C8:0); Orotate; Phenylacetic acid; (R)-Pantothenate; Propionate (n-C3:0); 1-Propanol; L-Prolinylglycine; Putrescine; Pyruvate; Quinate; Sulfate; Urate; L-Tryptophan; L-Tyrosine; L-Valine; Spermidine; Urea; Salmochelin-S4-Fe-III; Salmochelin-S4; D-Sorbitol; Shikimate; Sulfite; Sulfur; Sulfoacetate; Sulfoacetate; D-tartrate; Trimethylamine; Trimethylamine N-oxide; Toluene; Thiosulfate.
Boundary reactions, extracellular space, both ways: Tetradecenoate (n-C14:1); Uracil; Xanthine; Xanthosine; D-Xylose.
Boundary reactions, cytosol, leaves the system: 2-Octaprenyl-6-hydroxyphenol; 4-Hydroxy-benzyl alcohol; 5'-deoxyribose; Bis-molybdopterin guanine dinucleotide; Heme O; Lipoate (protein bound); Siroheme.